Thiamine metabolism in an organism or community that the file does not name
Subsystem of 2015_05_06_model (marichards/methanococcus), a genome-scale metabolic model of an organism or community that the file does not name. It holds 6 reactions and 4 genes.
The model file names no subsystems; reactions are grouped by the subsystem or pathway that their identifiers have in BiGG, VMH, KEGG or MetaCyc, so a group may be only a fragment of its pathway.

1. ATP:4-amino-5-hydroxymethyl-2-methylpyrimidine 5-phosphotransferase (rxn02484_c0), EC 2.7.1.49
   ATP + Toxopyrimidine <-> ADP + 4-Amino-5-phosphomethyl-2-methylpyrimidine  (cytosol)
   Genes: mmp1639

2. ATP:4-amino-2-methyl-5-phosphomethylpyrimidine phosphotransferase (rxn03108_c0), EC 2.7.4.7
   ATP + 4-Amino-5-phosphomethyl-2-methylpyrimidine <-> ADP + 4-Amino-2-methyl-5-diphosphomethylpyrimidine  (cytosol)
   Genes: mmp1639

3. 2-Methyl-4-amino-5-hydroxymethylpyrimidine-diphosphate:4-methyl-5- (rxn02305_c0), EC 2.5.1.3
   H + 4-Amino-2-methyl-5-diphosphomethylpyrimidine + 4-Methyl-5-2-phosphoethyl-thiazole <-> PPi + Thiamine_phosphate  (cytosol)
   Genes: mmp1139

4. ATP:thiamin-phosphate phosphotransferase (rxn00438_c0), EC 2.7.4.16
   ATP + Thiamine_phosphate <-> ADP + TPP  (cytosol)
   Genes: mmp1124

5. ATP:4-methyl-5-(2-hydroxyethyl)-thiazole 2-phosphotransferase (rxn03075_c0), EC 2.7.1.50
   ATP + 4-Methyl-5-2-hydroxyethyl-thiazole <-> ADP + 4-Methyl-5-2-phosphoethyl-thiazole  (cytosol)
   Genes: mmp1138

6. ATP:thiamine phosphotransferase (rxn01538_c0), EC 2.7.1.89
   ATP + Thiamin -> ADP + Thiamine_phosphate  (cytosol)

Genes: mmp1639, mmp1139, mmp1124, mmp1138